One subsystem of KBase model GCF_000294715.1, a genome-scale metabolic model of Bartonella quintana RM-11: 6 reactions and 4 genes.
The model file names no subsystems; reactions are grouped by the subsystem or pathway that their identifiers have in BiGG, VMH, KEGG or MetaCyc, so a group may be only a fragment of its pathway.

1. 5,10-methylenetetrahydrofolate:NADP+ oxidoreductase, EC 1.5.1.5
   NADP + 5-10-Methylenetetrahydrofolate ⇌ NADPH + 5-10-Methenyltetrahydrofolate  (cytosol)
   Genes: RM11_RS01480

2. 5,10-Methenyltetrahydrofolate 5-hydrolase(decyclizing), EC 3.5.4.9
   H2O + 5-10-Methenyltetrahydrofolate ⇌ H+ + 10-Formyltetrahydrofolate  (cytosol)
   Genes: RM11_RS01480

3. 5-Formyltetrahydrofolate cyclo-ligase (ADP-forming), EC 6.3.3.2
   ATP + 5-Formyltetrahydrofolate → ADP + Phosphate + 5-10-Methenyltetrahydrofolate  (cytosol)
   Genes: RM11_RS05640 and RM11_RS05630

4. 5,6,7,8-Tetrahydrofolate:NADP+ oxidoreductase, EC 1.5.1.3
   NADP + Tetrahydrofolate ⇌ NADPH + H+ + Dihydrofolate  (cytosol)
   Genes: RM11_RS04315

5. Dihydrofolate:NADP+ oxidoreductase, EC 1.5.1.3
   NADP + Dihydrofolate ⇌ NADPH + H+ + Folate  (cytosol)
   Genes: RM11_RS04315

6. 5-methyltetrahydrofolate:NAD+ oxidoreductase, EC 1.5.1.20
   NADH + H+ + 5-10-Methylenetetrahydrofolate → NAD + 5-Methyltetrahydrofolate  (cytosol)

Subsystem: One carbon pool by folate